Pantothenate and CoA biosynthesis - Streptococcus pneumoniae TCH8431/19A (serotype 19A)
KEGG pathway snc00770
Organism: Streptococcus pneumoniae TCH8431/19A (serotype 19A) (Prokaryotes > Bacteria > Bacilli > Streptococcus)
The steps and any description are KEGG's general ones. This genome's genes are matched to them by orthology.
Only part of this genome's gene assignments is listed here.
Class: Metabolism > Metabolism of cofactors and vitamins

## Coenzyme A biosynthesis, pantothenate => CoA (module M00120, complete in this genome)
1. Pantothenate => D-4'-Phosphopantothenate. ATP + Pantothenate <=> ADP + D-4'-Phosphopantothenate (R03018, EC 2.7.1.33). Catalysed by type I pantothenate kinase: coaA (HMPREF0837_11654).
2. D-4'-Phosphopantothenate => (R)-4'-Phosphopantothenoyl-L-cysteine. CTP + D-4'-Phosphopantothenate + L-Cysteine <=> CMP + Diphosphate + (R)-4'-Phosphopantothenoyl-L-cysteine (R04231, EC 6.3.2.5). Catalysed by phosphopantothenate---cysteine ligase (CTP): coaB (HMPREF0837_11270).
3. (R)-4'-Phosphopantothenoyl-L-cysteine => Pantetheine 4'-phosphate. (R)-4'-Phosphopantothenoyl-L-cysteine <=> Pantetheine 4'-phosphate + CO2 (R03269, EC 4.1.1.36). Catalysed by phosphopantothenoylcysteine decarboxylase: coaC (HMPREF0837_11269).
4. Pantetheine 4'-phosphate <=> Dephospho-CoA. ATP + Pantetheine 4'-phosphate <=> Diphosphate + Dephospho-CoA (R03035, EC 2.7.7.3). Catalysed by pantetheine-phosphate adenylyltransferase: coaD (HMPREF0837_12237).
5. Dephospho-CoA => CoA. ATP + Dephospho-CoA <=> ADP + CoA (R00130, EC 2.7.1.24). Catalysed by dephospho-CoA kinase: coaE (HMPREF0837_11517).

## Further reactions
- L-Valine <=> 3-Methyl-2-oxobutanoic acid. L-Valine + 2-Oxoglutarate <=> 3-Methyl-2-oxobutanoic acid + L-Glutamate (R01214, EC 2.6.1.42). Catalysed by branched-chain amino acid aminotransferase: ilvE (HMPREF0837_11635).
- CoA + Apo-[acyl-carrier protein] => Acyl-carrier protein + Adenosine 3',5'-bisphosphate. CoA + Apo-[acyl-carrier protein] <=> Adenosine 3',5'-bisphosphate + Acyl-carrier protein (R01625, EC 2.7.8.7). Catalysed by holo-[acyl-carrier protein] synthase: acpS (HMPREF0837_11941).
- Pyruvate => (S)-2-Acetolactate. (S)-2-Acetolactate + CO2 <=> 2 Pyruvate (R00226, EC 2.2.1.6). Catalysed by acetolactate synthase I/II/III large subunit: ilvB (HMPREF0837_10737); acetolactate synthase I/III small subunit: ilvN (HMPREF0837_10738).
- (S)-2-Acetolactate => (R)-2,3-Dihydroxy-3-methylbutanoate. (R)-2,3-Dihydroxy-3-methylbutanoate + NADP+ <=> (S)-2-Acetolactate + NADPH + H+ (R04439, EC 1.1.1.86). Catalysed by ketol-acid reductoisomerase: ilvC (HMPREF0837_10739).
- (R)-2,3-Dihydroxy-3-methylbutanoate => 3-Methyl-2-oxobutanoic acid. (R)-2,3-Dihydroxy-3-methylbutanoate <=> 3-Methyl-2-oxobutanoic acid + H2O (R04441, EC 4.2.1.9). Catalysed by dihydroxy-acid dehydratase: ilvD (HMPREF0837_10128).
- Pantetheine => Pantetheine 4'-phosphate. ATP + Pantetheine <=> ADP + Pantetheine 4'-phosphate (R02971, EC 2.7.1.33). Catalysed by type I pantothenate kinase: coaA.
- N-((R)-Pantothenoyl)-L-cysteine => (R)-4'-Phosphopantothenoyl-L-cysteine. ATP + N-((R)-Pantothenoyl)-L-cysteine <=> ADP + (R)-4'-Phosphopantothenoyl-L-cysteine (R04391, EC 2.7.1.33). Catalysed by type I pantothenate kinase: coaA.

## Modules complete in this genome
- Valine/isoleucine biosynthesis, pyruvate => valine / 2-oxobutanoate => isoleucine (M00019)
- Coenzyme A biosynthesis, pantothenate => CoA (M00120)
